MetaCyc:L-Ndelta-acetylornithine biosynthesis in an organism or community that the file does not name
Subsystem of Model Exported from COBRA Toolbox (emilpaulitz/PCM), a genome-scale metabolic model of an organism or community that the file does not name. It holds 4 reactions.

1. L-ornithine:2-oxo-acid aminotransferase (R00667)
   alpha-Ketoglutarate, 2-Oxoglutarate + L-Ornithine + H+, proton => Glutamate + L-glutamic  (chloroplast)
   Note: Evidence and GPR from Uniprot or BRENDA

2. L-ornithine:2-oxo-acid aminotransferase (reversible) (R00667_REV)
   Glutamate + L-glutamic => alpha-Ketoglutarate, 2-Oxoglutarate + L-Ornithine + H+, proton  (chloroplast)
   Note: Evidence and GPR from Uniprot or BRENDA

3. (spontaneous) (reversible) (R03314_REV)
   H2O, water + H+, proton + (S)-1-pyrroline-5-carboxylate => L-glutamic  (chloroplast)

4. (spontaneous) (R03314)
   L-glutamic => H2O, water + H+, proton + (S)-1-pyrroline-5-carboxylate  (chloroplast)